Pathway: Amino sugar and nucleotide sugar metabolism - Staphylococcus aureus subsp. aureus ST228/16125 (MRSA)
KEGG pathway sauw00520
Organism: Staphylococcus aureus subsp. aureus ST228/16125 (MRSA) (Prokaryotes > Bacteria > Bacilli > Staphylococcus)
The steps and any description are KEGG's general ones. This genome's genes are matched to them by orthology.
Class: Metabolism > Glycan biosynthesis and metabolism

[UDP-MurNAc biosynthesis, Fru-6P => UDP-MurNAc (module M00995, complete in this genome)]
Step 1: D-Fructose 6-phosphate => D-Glucosamine 6-phosphate. L-Glutamine + D-Fructose 6-phosphate <=> L-Glutamate + D-Glucosamine 6-phosphate (R00768, EC 2.6.1.16). Catalysed by glutamine---fructose-6-phosphate transaminase (isomerizing): glmS (SAI5S5_1015860).
Step 2: D-Glucosamine 6-phosphate <=> alpha-D-Glucosamine 1-phosphate. alpha-D-Glucosamine 1-phosphate <=> D-Glucosamine 6-phosphate (R02060, EC 5.4.2.10). Catalysed by phosphoglucosamine mutase: glmM (SAI5S5_1015910).
Step 3: alpha-D-Glucosamine 1-phosphate => N-Acetyl-alpha-D-glucosamine 1-phosphate. Acetyl-CoA + alpha-D-Glucosamine 1-phosphate <=> CoA + N-Acetyl-alpha-D-glucosamine 1-phosphate (R05332, EC 2.3.1.157). Catalysed by bifunctional UDP-N-acetylglucosamine pyrophosphorylase / glucosamine-1-phosphate N-acetyltransferase: gcaD (SAI5S5_1003680).
Step 4: N-Acetyl-alpha-D-glucosamine 1-phosphate => UDP-N-acetyl-alpha-D-glucosamine. UTP + N-Acetyl-alpha-D-glucosamine 1-phosphate <=> Diphosphate + UDP-N-acetyl-alpha-D-glucosamine (R00416, EC 2.7.7.23). Catalysed by bifunctional UDP-N-acetylglucosamine pyrophosphorylase / glucosamine-1-phosphate N-acetyltransferase: gcaD.
Step 5: UDP-N-acetyl-alpha-D-glucosamine => UDP-N-acetyl-3-(1-carboxyvinyl)-D-glucosamine. Phosphoenolpyruvate + UDP-N-acetyl-alpha-D-glucosamine <=> UDP-N-acetyl-3-(1-carboxyvinyl)-D-glucosamine + Orthophosphate (R00660, EC 2.5.1.7). Catalysed by UDP-N-acetylglucosamine 1-carboxyvinyltransferase: murA1 (SAI5S5_1015410), murA2 (SAI5S5_1015590).
Step 6: UDP-N-acetyl-3-(1-carboxyvinyl)-D-glucosamine => UDP-N-acetylmuramate. UDP-N-acetylmuramate + NAD+ <=> UDP-N-acetyl-3-(1-carboxyvinyl)-D-glucosamine + NADH + H+ (R03191, EC 1.3.1.98). Catalysed by UDP-N-acetylmuramate dehydrogenase: murB (SAI5S5_1005700). Alternatively: UDP-N-acetylmuramate + NADP+ <=> UDP-N-acetyl-3-(1-carboxyvinyl)-D-glucosamine + NADPH + H+ (R03192, EC 1.3.1.98). Catalysed by UDP-N-acetylmuramate dehydrogenase: murB.

[UDP-Glc biosynthesis, Glc => UDP-Glc (module M00549, complete in this genome)]
Step 1: alpha-D-Glucose => alpha-D-Glucose 6-phosphate. ATP + alpha-D-Glucose <=> ADP + alpha-D-Glucose 6-phosphate (R01786, EC 2.7.1.2). Catalysed by glucokinase: glcK (SAI5S5_1011190).
Step 2: alpha-D-Glucose 6-phosphate <=> D-Glucose 1-phosphate. D-Glucose 1-phosphate <=> alpha-D-Glucose 6-phosphate (R00959, EC 5.4.2.2). Catalysed by phosphoglucomutase: SAI5S5_1018490.
Step 3: D-Glucose 1-phosphate <=> UDP-glucose. UTP + D-Glucose 1-phosphate <=> Diphosphate + UDP-glucose (R00289, EC 2.7.7.9). Catalysed by UTP--glucose-1-phosphate uridylyltransferase: gtaB (SAI5S5_1018540).

[Further reactions]
  D-Fructose 6-phosphate <=> D-Mannose 6-phosphate. D-Mannose 6-phosphate <=> D-Fructose 6-phosphate (R00772, EC 5.3.1.8). Catalysed by mannose-6-phosphate isomerase: SAI5S5_1015740, pmi (SAI5S5_1019730).
  UDP-glucose <=> UDP-alpha-D-galactose (R00291, EC 5.1.3.2). Catalysed by UDP-glucose 4-epimerase: SAI5S5_1000830.
  D-Glucosamine 6-phosphate => D-Fructose 6-phosphate. D-Glucosamine 6-phosphate + H2O <=> D-Fructose 6-phosphate + Ammonia (R00765, EC 3.5.99.6). Catalysed by glucosamine-6-phosphate deaminase: nagB (SAI5S5_1004360).
  UDP-N-acetyl-alpha-D-glucosamine <=> UDP-N-acetyl-D-mannosamine (R00420, EC 5.1.3.14). Catalysed by UDP-N-acetylglucosamine 2-epimerase (non-hydrolysing): capP (SAI5S5_1001180), mnaA (SAI5S5_1015490).
  N-Acetyl-D-mannosamine 6-phosphate <=> N-Acetyl-D-glucosamine 6-phosphate. N-Acetyl-D-glucosamine 6-phosphate <=> N-Acetyl-D-mannosamine 6-phosphate (R02087, EC 5.1.3.9). Catalysed by N-acylglucosamine-6-phosphate 2-epimerase: SAI5S5_1002430.
  N-Acetyl-D-glucosamine 6-phosphate => D-Glucosamine 6-phosphate. N-Acetyl-D-glucosamine 6-phosphate + H2O <=> D-Glucosamine 6-phosphate + Acetate (R02059, EC 3.5.1.25). Catalysed by N-acetylglucosamine-6-phosphate deacetylase: nagA (SAI5S5_1005380).
  N-Acetyl-D-glucosamine => N-Acetyl-D-glucosamine 6-phosphate. Protein N(pi)-phospho-L-histidine + N-Acetyl-D-glucosamine <=> Protein histidine + N-Acetyl-D-glucosamine 6-phosphate (R05199, EC 2.7.1.193). Catalysed by sugar PTS system EIIA component: crr (SAI5S5_1010250); N-acetylglucosamine PTS system EIICBA or EIICB component: ptaA (SAI5S5_1012600).
  N-Acetylmuramic acid 6-phosphate <=> N-Acetyl-D-glucosamine 6-phosphate. (R)-Lactate + N-Acetyl-D-glucosamine 6-phosphate <=> N-Acetylmuramic acid 6-phosphate + H2O (R08555, EC 4.2.1.126). Catalysed by N-acetylmuramic acid 6-phosphate etherase: murQ (SAI5S5_1001400).
  N-Acetylmuramate => N-Acetylmuramic acid 6-phosphate. N-Acetylmuramate + Protein N(pi)-phospho-L-histidine <=> N-Acetylmuramic acid 6-phosphate + Protein histidine (R08559, EC 2.7.1.192). Catalysed by sugar PTS system EIIA component: crr.
  alpha-D-Glucose 6-phosphate <=> beta-D-Fructose 6-phosphate (R02740, EC 5.3.1.9). Catalysed by glucose-6-phosphate isomerase: pgi (SAI5S5_1006700).
  alpha-D-Glucose 6-phosphate <=> D-Fructose 6-phosphate (R13199, EC 5.3.1.9). Catalysed by glucose-6-phosphate isomerase: pgi.
  D-Fructose => D-Fructose 6-phosphate. ATP + D-Fructose <=> ADP + D-Fructose 6-phosphate (R00760, EC 2.7.1.4). Catalysed by fructokinase: SAI5S5_1014920.
  D-Glucose => alpha-D-Glucose 6-phosphate. Protein N(pi)-phospho-L-histidine + D-Glucose <=> Protein histidine + alpha-D-Glucose 6-phosphate (R02738, EC 2.7.1.199). Catalysed by sugar PTS system EIIA component: crr; maltose/glucose PTS system EIICB component: SAI5S5_1001840; glucose PTS system EIICBA or EIICB component: ptsG (SAI5S5_1001380), glcB (SAI5S5_1018840).

[Modules complete in this genome]
  UDP-Glc biosynthesis, Glc => UDP-Glc (M00549)
  UDP-GlcNAc biosynthesis, prokaryotes, Fru-6P => UDP-GlcNAc (M00909)
  UDP-MurNAc biosynthesis, Fru-6P => UDP-MurNAc (M00995)
